L-threonine degradation I in Pseudomonas putida KT2440
Subsystem of RA10 (SystemsBioinformatics/pub-data), a genome-scale metabolic model of Pseudomonas putida KT2440. It holds 3 reactions and 5 genes.

1. 2-iminobutanoate deaminase
   2-iminobutanoate + H+ + H2O -> 2-oxobutanoate + ammonium  (system)
   Genes: PP_5303

2. threonine dehydratase;threonine deaminase
   L-threonine <-> (2Z)-2-aminobut-2-enoate + H+ + H2O  (system)
   Genes: PP_3446 or PP_4430 or PP_5149

3. phosphate propanoyltransferase;phosphate propionyltransferase, EC 2.3.1.222
   propanoyl-CoA + phosphate <-> CoA + propanoyl phosphate  (system)
   Genes: PP_0774
   Evidence: PMID 17158662